One subsystem of AGORA 1.03 Brevibacterium linens BL2, a genome-scale metabolic model of Brevibacterium linens BL2: 6 reactions and 8 genes.

1. 2-dehydro-3-deoxy-6-phosphogalactonate aldolase, EC 4.1.2.21, 4.1.2.55
   2-Dehydro-3-deoxy-D-galactonate 6-phosphate <=> Glyceraldehyde 3-phosphate + pyruvate  (cytosol)
   Genes: g.878.peg.1250

2. UTP-Glucose-1-Phosphate Uridylyltransferase
   D-Glucose 1-phosphate + proton + UTP <=> Diphosphate + UDPglucose  (cytosol)
   Genes: g.878.peg.2161 or g.878.peg.3156

3. UDPglucose 4-Epimerase, EC 5.1.3.2
   UDPglucose <=> UDP-D-galactose(2-)  (cytosol)
   Genes: g.878.peg.862 or g.878.peg.3862

4. Galactose-1-Phosphate Uridylyltransferase, EC 2.7.7.10, 2.7.7.64
   (2R,3R,4S,5R,6R)-3,4,5-trihydroxy-6-(hydroxymethyl)oxan-2-yl phosphate + proton + UTP <=> Diphosphate + UDP-D-galactose(2-)  (cytosol)
   Genes: g.878.peg.316

5. b-galactosidase, EC 3.2.1.108, 3.2.1.23
   Water + Lactose => D-Galactose + D-glucose  (cytosol)
   Genes: g.878.peg.1060 or g.878.peg.1060

6. Galactokinase
   ATP + D-Galactose => ADP + (2R,3R,4S,5R,6R)-3,4,5-trihydroxy-6-(hydroxymethyl)oxan-2-yl phosphate + proton  (cytosol)
   Genes: g.878.peg.511

Subsystem: Galactose metabolism